AGORA2 Citrobacter freundii str ballerup 7851 39: Vitamin B12 metabolism
Organism: Citrobacter freundii str ballerup 7851 39
32 reactions and 35 genes.

- ATP + Cobinamide + H+ ⇌ Adenosyl cobinamide + triphosphate(5-) in the cytosol. Cobinamide adenyltransferase (EC 2.5.1.17), encoded by CFB_RS02455 or CFB_RS07705.
- Adenosyl cobinamide + ATP → Adenosyl cobinamide phosphate + ADP + H+ in the cytosol. Adenosyl cobinamide kinase (EC 2.7.1.156), encoded by CFB_RS09545 or (WP_019078360.1 or WP_019077388.1 or CFB_RS22830).
- Adenosyl cobinamide phosphate + GTP + H+ → Adenosine-GDP-cobinamide + Diphosphate in the cytosol. Adenosyl cobinamide phosphate guanyltransferase (EC 2.7.1.156), encoded by 670484.3.1842_35.peg.
- Adenosine-GDP-cobinamide + N1-(alpha-D-ribosyl)-5,6-dimethylbenzimidazole → Adenosylcobalamin + GMP + H+ in the cytosol. Adenosylcobalamin 5-phosphate synthase (EC 3.1.3.73), encoded by 670484.3.1841_37.peg.
- Adenosyl cobinamide + GTP → Adenosyl cobinamide phosphate + GDP + H+ in the cytosol. Adenosyl cobinamide kinase (GTP) (EC 2.7.1.156), encoded by CFB_RS09545 or (CFB_RS22830 or WP_019077388.1 or WP_019078360.1).
- 2 Cob(I)alamin + H+ + NAD+ ⇌ 2 Cob(II)alamin + NADH in the cytosol. NADH cobIIalamin oxidoreductase (EC 1.16.1.4), encoded by CFB_RS09720.
- S-Adenosyl-L-methionine + cobalt-precorrin 3 → S-Adenosyl-L-homocysteine + cobalt-precorrin 4 in the cytosol. precorrin-3B C17-methyltransferase (EC 2.1.1.131), encoded by 670484.3.1851_9.peg or 670484.3.1852_9.peg.
- S-Adenosyl-L-methionine + Precorrin 1 ⇌ S-Adenosyl-L-homocysteine + dihydrosirohydrochlorin in the cytosol. S adenosyl L methionine precorrin 1 C methyltransferase, encoded by CFB_RS20525 or CFB_RS02445.
- S-Adenosyl-L-methionine + Uroporphyrinogen III ⇌ S-Adenosyl-L-homocysteine + H+ + Precorrin 1 in the cytosol. S adenosyl L methionine uroporphyrinogen III C methyltransferase, encoded by CFB_RS20525 or CFB_RS02445.
- S-Adenosyl-L-methionine + dihydrosirohydrochlorin → S-Adenosyl-L-homocysteine + H+ + Precorrin 3 A in the cytosol. precorrin-2 C20-methyltransferase (EC 2.1.1.130), encoded by 670484.3.1848.peg.
- dihydrosirohydrochlorin + NAD+ → H+ + NADH + sirohydrochlorin in the cytosol. sirohydrochlorin dehydrogenase (NAD) (EC 1.3.1.76, 2.1.1.107), encoded by 670484.3.3952_1_2.peg or 670484.3.3952_1_2.peg or 670484.3.483_2.peg.
- Co2+ + sirohydrochlorin → cobalt-precorrin 2 + H+ in the cytosol. sirohydrochlorin cobaltochelatase, irreversible (EC 4.99.1.3), encoded by 670484.3.1849_3.peg.
- Fe2+ + sirohydrochlorin → 3 H+ + Siroheme in the cytosol. sirohydrochlorin ferrochelatase (EC 2.1.1.107, 1.3.1.76, 4.99.1.4), encoded by CFB_RS09580 or CFB_RS20525.
- S-Adenosyl-L-methionine + Cobalt-precorrin-5b → S-Adenosyl-L-homocysteine + cobalt-precorrin 6 in the cytosol. Precorrin-5 C1-methyltransferase, step 2, encoded by 670484.3.1856_13.peg.
- cobalt-precorrin 6 + H+ + NADPH → cobalt-dihydro-precorrin 6 + NADP+ in the cytosol. precorrin-6A reductase (EC 1.3.1.54), encoded by 670484.3.1850_15.peg.
- 2 S-Adenosyl-L-methionine + cobalt-dihydro-precorrin 6 → 2 S-Adenosyl-L-homocysteine + CO2 + cobalt-precorrin 8 + H+ in the cytosol. precorrin-6Y C5,15-methyltransferase (decarboxylating) (EC 2.1.1.132), encoded by 670484.3.1855_21.peg.
- cobalt-precorrin 8 ⇌ Cobyrinate in the cytosol. precorrin-8X methylmutase (EC 5.4.1.2), encoded by 670484.3.1857_24.peg.
- 2 ATP + Cobyrinate + 2 L-glutamine + H2O → 2 ADP + Cob(II)yrinate a,c diamide + 2 L-glutamate + H+ + Diphosphate in the cytosol. Cob(II)yrinate a,c-diamide synthase (glutamine-hydrolysing) (EC 6.3.1.-), encoded by 670484.3.1858_27.peg.
- 2 S-Adenosyl-L-methionine + Coproporphyrinogen III → 2 CO2 + 2 5-Deoxyadenosine + 2 L-methionine + Protoporphyrinogen IX in the cytosol. Oxygen Independent coproporphyrinogen-III oxidase (EC 1.3.99.22), encoded by CFB_RS18205.
- 3 Fumarate + Protoporphyrinogen IX → Protoporphyrin + 3 Succinate in the cytosol. protoporphyrinogen oxidase (anaerobic) (EC 1.3.3.4), encoded by CFB_RS23525.
- ATP + Cob(I)yrinate a,c diamide + H+ → Adenosyl cobyrinate diamide + triphosphate(5-) in the cytosol. cob(I)yrinic acid a,c-diamide adenosyltransferase (EC 2.5.1.17), encoded by 670484.3.1491_29.peg or 670484.3.1873_31.peg or 670484.3.3094_30.peg or 670484.3.485_29.peg.
- Adenosyl cobyrinate diamide + 4 ATP + 4 L-glutamine + 4 H2O → adenosyl-cobyric acid + 4 ADP + 4 L-glutamate + 4 H+ + 4 phosphate in the cytosol. adenosylcobyric acid synthase (glutamine-hydrolysing) (EC 6.3.5.10), encoded by 670484.3.1843.peg.
- adenosyl-cobyric acid + 1-Aminopropan-2-ol + ATP → Adenosyl cobinamide + ADP + H+ + phosphate in the cytosol. adenosylcobinamide-phosphate synthase (EC 6.3.1.10), encoded by 670484.3.844.peg.
- adenosyl-cobyric acid + D-1-Aminopropan-2-ol O-phosphate + ATP → Adenosyl cobinamide phosphate + ADP + H+ + phosphate in the cytosol. adenosylcobinamide-phosphate synthase (EC 6.3.1.10), encoded by 670484.3.844.peg.
- S-Adenosyl-L-methionine + Precorrin 3B → S-Adenosyl-L-homocysteine + 3 H+ + Precorrin 4 in the cytosol. precorrin-3B C17-methyltransferase (EC 2.1.1.131), encoded by 670484.3.1851_9.peg or 670484.3.1852_9.peg.
- S-Adenosyl-L-methionine + Precorrin 4 → S-Adenosyl-L-homocysteine + H+ + Precorrin 5 in the cytosol. precorrin-4 C11-methyltransferase (EC 2.1.1.133), encoded by 670484.3.1853.peg.
- H+ + NADPH + Precorrin 6A → NADP+ + Precorrin 6B in the cytosol. precorrin-6A reductase (EC 1.3.1.54), encoded by 670484.3.1850_15.peg.
- 2 S-Adenosyl-L-methionine + Precorrin 6B → 2 S-Adenosyl-L-homocysteine + CO2 + 2 H+ + Precorrin 8 in the cytosol. precorrin-6Y C5,15-methyltransferase (decarboxylating) (EC 2.1.1.132), encoded by 670484.3.1854_17.peg.
- H+ + Precorrin 8 → Hydrogenobyrinate in the cytosol. precorrin-8X methylmutase (EC 5.4.1.2), encoded by 670484.3.1857_24.peg.
- 2 ATP + 2 L-glutamine + H2O + Hydrogenobyrinate → 2 ADP + 2 L-glutamate + H+ + Hydrogenobyrinate a,c diamide + Diphosphate in the cytosol. Hydrogenobyrinate  <=> Hydrogenobyrinate a,c diamide (EC 6.3.5.9, 6.3.5.11), encoded by 670484.3.1858_27.peg.
- N1-(5-Phospho-alpha-D-ribosyl)-5,6-dimethylbenzimidazole + H2O → phosphate + N1-(alpha-D-ribosyl)-5,6-dimethylbenzimidazole in the cytosol. alpha-ribazole 5-phosphate phosphatase (EC 3.1.3.-), encoded by CFB_RS01975.
- H+ + L-Threonine O-3-phosphate → D-1-Aminopropan-2-ol O-phosphate + CO2 in the cytosol. threonine-phosphate decarboxylase (EC 4.1.1.81), encoded by 670484.3.398.peg.